Exchange and demand reactions in an organism or community that the file does not name
Subsystem of HOT1A3_DRAM_genome_annotated_EC_2023_05_03_10_00_30_nogap_model_SEED_model (wosnat/HOT1A3-model), a genome-scale metabolic model of an organism or community that the file does not name. It holds 44 reactions.

Boundary reactions, extracellular_0, both ways: H2O; Mg; fe3; O2; Methanol; CO2; Enterobactin; Fe-enterochlin; H+; L-Cysteine; L-Alanine; Pyridoxal; L-Lysine; Glycine; BIOT; Cbl; Thiamin; L-Proline; Spermidine; Putrescine; L-Threonine; L-Methionine; L-Glutamine; L-Valine; L-Histidine; L-Glutamate; S-Adenosyl-L-methionine; L-Asparagine; L-Tyrosine; L-Phenylalanine; L-Leucine; PAN; L-Arginine; Folate; L-Aspartate; Niacin; L-Isoleucine; Riboflavin; L-Serine; L-Tryptophan; Heme; D-Glucose; Acetate.
Boundary reactions, cytosol_0, both ways: Biomass.